One subsystem of EMBL GEMs Bifidobacterium choerinum LMG 10510, a genome-scale metabolic model of Bifidobacterium choerinum LMG 10510: 16 reactions and 13 genes.
The model file names no subsystems; reactions are grouped by the subsystem or pathway that their identifiers have in BiGG, VMH, KEGG or MetaCyc, so a group may be only a fragment of its pathway.

1. Acetylornithine deacetylase, EC 3.5.1.16
   N2-Acetyl-L-ornithine + H2O => Acetate + Ornithine  (cytosol)

2. Ornithine carbamoyltransferase, EC 2.1.3.3
   Carbamoyl phosphate + Ornithine <=> L-Citrulline + H+ + Phosphate  (cytosol)
   Genes: WP_029675439.1

3. Argininosuccinate synthase, EC 6.3.4.5
   L-Aspartate + ATP + L-Citrulline => AMP + N(omega)-(L-Arginino)succinate + H+ + Diphosphate  (cytosol)
   Genes: WP_024540873.1

4. Argininosuccinate lyase, EC 4.3.2.1
   N(omega)-(L-Arginino)succinate <=> L-Arginine + Fumarate  (cytosol)
   Genes: WP_024540874.1

5. Ornithine transaminase, EC 2.6.1.13
   2-Oxoglutarate + Ornithine => L-Glutamate + L-Glutamate 5-semialdehyde  (cytosol)
   Genes: WP_024540931.1

6. L-glutamate 5-semialdehyde dehydratase (spontaneous)
   L-Glutamate 5-semialdehyde => 1-Pyrroline-5-carboxylate + H+ + H2O  (cytosol)
   Genes: none (spontaneous)

7. Pyrroline-5-carboxylate reductase, EC 1.5.1.2
   1-Pyrroline-5-carboxylate + 2 H+ + NADPH => NADP+ + L-Proline  (cytosol)
   Genes: WP_024541206.1

8. N-acetylglutamate synthase, EC 2.3.1.1
   Acetyl-CoA + L-Glutamate => N-Acetyl-L-glutamate + CoA + H+  (cytosol)
   Genes: WP_024540868.1

9. Acetylglutamate kinase, EC 2.7.2.8
   N-Acetyl-L-glutamate + ATP => N-Acetyl-L-glutamyl 5-phosphate + ADP  (cytosol)
   Genes: WP_024540869.1

10. N-acetyl-g-glutamyl-phosphate reductase, EC 1.2.1.38
   N-Acetyl-L-glutamate 5-semialdehyde + NADP+ + Phosphate <=> N-Acetyl-L-glutamyl 5-phosphate + H+ + NADPH  (cytosol)
   Genes: WP_024540867.1

11. Acetylornithine transaminase, EC 2.6.1.11
   N2-Acetyl-L-ornithine + 2-Oxoglutarate <=> N-Acetyl-L-glutamate 5-semialdehyde + L-Glutamate  (cytosol)
   Genes: WP_081707941.1

12. Glutamate 5-kinase, EC 2.7.2.11
   ATP + L-Glutamate => ADP + L-Glutamate 5-phosphate  (cytosol)
   Genes: WP_024541049.1

13. Glutamate-5-semialdehyde dehydrogenase, EC 1.2.1.41
   L-Glutamate 5-phosphate + H+ + NADPH => L-Glutamate 5-semialdehyde + NADP+ + Phosphate  (cytosol)
   Genes: WP_024540886.1

14. Glutamate 5 semialdehyde dehydrogenase, EC 1.2.1.41
   L-Glutamate 5-phosphate + H+ + NADH => L-Glutamate 5-semialdehyde + NAD+ + Phosphate  (cytosol)
   Genes: WP_024540886.1

15. Carbamoyl-phosphate synthase (glutamine-hydrolysing), EC 6.3.5.5
   2 ATP + L-Glutamine + H2O + Bicarbonate => 2 ADP + Carbamoyl phosphate + L-Glutamate + 2 H+ + Phosphate  (cytosol)
   Genes: WP_024540771.1 or WP_029675407.1

16. Putrescine Transaminase, EC 2.6.1.82
   2-Oxoglutarate + Putrescine => 4-Aminobutanal + L-Glutamate  (cytosol)
   Genes: WP_024540931.1

Genes: WP_024540869.1, WP_024540868.1, WP_081707941.1, WP_024540867.1, WP_024540874.1, WP_024540873.1, WP_024540771.1, WP_029675407.1, WP_024540886.1, WP_024541049.1, WP_029675439.1, WP_024540931.1, WP_024541206.1

Subsystem: Arginine and proline metabolism